Peptide metabolism in an organism or community that the file does not name
Subsystem of Pseudomonas_E_qingdaonensis_S5_bc5_testmultiplegenomes (TheMEMOLab/SalmonMicrobialGenomeAtlas_SMGA), a genome-scale metabolic model of an organism or community that the file does not name. It holds 18 reactions and 4 genes.

1. Hydrolysis of L-alanyl-L-aspartate
   L-alanyl-L-aspartate + H2O <-> L-alanine + L-aspartate  (cytosol)
   Genes: (Pseudomonas_E_qingdaonensis_S5_bc5__testmultiplegenomes.RAST.CDS.455 or Pseudomonas_E_qingdaonensis_S5_bc5__testmultiplegenomes.RAST.CDS.3545) or Pseudomonas_E_qingdaonensis_S5_bc5__testmultiplegenomes.RAST.CDS.3255 or Pseudomonas_E_qingdaonensis_S5_bc5__testmultiplegenomes.RAST.CDS.247

2. Hydrolysis of L-alanyl-L-glutamine
   L-alanyl-L-glutamine + H2O <-> L-alanine + L-glutamine  (cytosol)
   Genes: (Pseudomonas_E_qingdaonensis_S5_bc5__testmultiplegenomes.RAST.CDS.3545 or Pseudomonas_E_qingdaonensis_S5_bc5__testmultiplegenomes.RAST.CDS.455) or Pseudomonas_E_qingdaonensis_S5_bc5__testmultiplegenomes.RAST.CDS.3255 or Pseudomonas_E_qingdaonensis_S5_bc5__testmultiplegenomes.RAST.CDS.247

3. Hydrolysis of L-alanyl-L-glutamate
   L-alanyl-L-glutamate + H2O <-> L-alanine + L-glutamate  (cytosol)
   Genes: (Pseudomonas_E_qingdaonensis_S5_bc5__testmultiplegenomes.RAST.CDS.455 or Pseudomonas_E_qingdaonensis_S5_bc5__testmultiplegenomes.RAST.CDS.3545) or Pseudomonas_E_qingdaonensis_S5_bc5__testmultiplegenomes.RAST.CDS.3255 or Pseudomonas_E_qingdaonensis_S5_bc5__testmultiplegenomes.RAST.CDS.247

4. Hydrolysis of L-alanylglycine
   L-alanylglycine + H2O <-> L-alanine + Glycine  (cytosol)
   Genes: (Pseudomonas_E_qingdaonensis_S5_bc5__testmultiplegenomes.RAST.CDS.455 or Pseudomonas_E_qingdaonensis_S5_bc5__testmultiplegenomes.RAST.CDS.3545) or Pseudomonas_E_qingdaonensis_S5_bc5__testmultiplegenomes.RAST.CDS.3255 or Pseudomonas_E_qingdaonensis_S5_bc5__testmultiplegenomes.RAST.CDS.247

5. Hydrolysis of L-alanyl-L-histidine
   L-alanyl-L-histidine + H2O <-> L-alanine + L-histidine  (cytosol)
   Genes: (Pseudomonas_E_qingdaonensis_S5_bc5__testmultiplegenomes.RAST.CDS.455 or Pseudomonas_E_qingdaonensis_S5_bc5__testmultiplegenomes.RAST.CDS.3545) or Pseudomonas_E_qingdaonensis_S5_bc5__testmultiplegenomes.RAST.CDS.3255 or Pseudomonas_E_qingdaonensis_S5_bc5__testmultiplegenomes.RAST.CDS.247

6. Hydrolysis of L-alanyl-L-leucine
   L-alanyl-L-leucine + H2O <-> L-alanine + L-leucine  (cytosol)
   Genes: (Pseudomonas_E_qingdaonensis_S5_bc5__testmultiplegenomes.RAST.CDS.455 or Pseudomonas_E_qingdaonensis_S5_bc5__testmultiplegenomes.RAST.CDS.3545) or Pseudomonas_E_qingdaonensis_S5_bc5__testmultiplegenomes.RAST.CDS.3255 or Pseudomonas_E_qingdaonensis_S5_bc5__testmultiplegenomes.RAST.CDS.247

7. Hydrolysis of L-alanyl-L-threonine
   L-alanyl-L-threonine + H2O <-> L-alanine + L-threonine  (cytosol)
   Genes: (Pseudomonas_E_qingdaonensis_S5_bc5__testmultiplegenomes.RAST.CDS.3545 or Pseudomonas_E_qingdaonensis_S5_bc5__testmultiplegenomes.RAST.CDS.455) or Pseudomonas_E_qingdaonensis_S5_bc5__testmultiplegenomes.RAST.CDS.3255 or Pseudomonas_E_qingdaonensis_S5_bc5__testmultiplegenomes.RAST.CDS.247

8. Hydrolysis of L-methionyl-L-alanine
   H2O + L-methionyl-L-alanine <-> L-alanine + L-methionine  (cytosol)
   Genes: (Pseudomonas_E_qingdaonensis_S5_bc5__testmultiplegenomes.RAST.CDS.455 or Pseudomonas_E_qingdaonensis_S5_bc5__testmultiplegenomes.RAST.CDS.3545) or Pseudomonas_E_qingdaonensis_S5_bc5__testmultiplegenomes.RAST.CDS.3255 or Pseudomonas_E_qingdaonensis_S5_bc5__testmultiplegenomes.RAST.CDS.247

9. Hydrolysis of Glycyl-L-methionine
   Glycyl-L-methionine + H2O <-> Glycine + L-methionine  (cytosol)
   Genes: (Pseudomonas_E_qingdaonensis_S5_bc5__testmultiplegenomes.RAST.CDS.3545 or Pseudomonas_E_qingdaonensis_S5_bc5__testmultiplegenomes.RAST.CDS.455) or Pseudomonas_E_qingdaonensis_S5_bc5__testmultiplegenomes.RAST.CDS.3255 or Pseudomonas_E_qingdaonensis_S5_bc5__testmultiplegenomes.RAST.CDS.247

10. Hydrolysis of Glycyl-L-asparagine
   Glycyl-L-asparagine + H2O <-> L-asparagine + Glycine  (cytosol)
   Genes: (Pseudomonas_E_qingdaonensis_S5_bc5__testmultiplegenomes.RAST.CDS.3545 or Pseudomonas_E_qingdaonensis_S5_bc5__testmultiplegenomes.RAST.CDS.455) or Pseudomonas_E_qingdaonensis_S5_bc5__testmultiplegenomes.RAST.CDS.3255 or Pseudomonas_E_qingdaonensis_S5_bc5__testmultiplegenomes.RAST.CDS.247

11. Hydrolysis of Glycyl-L-aspartate
   Glycyl-L-aspartate + H2O <-> L-aspartate + Glycine  (cytosol)
   Genes: (Pseudomonas_E_qingdaonensis_S5_bc5__testmultiplegenomes.RAST.CDS.3545 or Pseudomonas_E_qingdaonensis_S5_bc5__testmultiplegenomes.RAST.CDS.455) or Pseudomonas_E_qingdaonensis_S5_bc5__testmultiplegenomes.RAST.CDS.3255 or Pseudomonas_E_qingdaonensis_S5_bc5__testmultiplegenomes.RAST.CDS.247

12. Hydrolysis of Glycyl-L-glutamine
   Glycyl-L-glutamine + H2O <-> L-glutamine + Glycine  (cytosol)
   Genes: (Pseudomonas_E_qingdaonensis_S5_bc5__testmultiplegenomes.RAST.CDS.3545 or Pseudomonas_E_qingdaonensis_S5_bc5__testmultiplegenomes.RAST.CDS.455) or Pseudomonas_E_qingdaonensis_S5_bc5__testmultiplegenomes.RAST.CDS.3255 or Pseudomonas_E_qingdaonensis_S5_bc5__testmultiplegenomes.RAST.CDS.247

13. Hydrolysis of Glycyl-L-glutamate
   Glycyl-L-glutamate + H2O <-> L-glutamate + Glycine  (cytosol)
   Genes: (Pseudomonas_E_qingdaonensis_S5_bc5__testmultiplegenomes.RAST.CDS.455 or Pseudomonas_E_qingdaonensis_S5_bc5__testmultiplegenomes.RAST.CDS.3545) or Pseudomonas_E_qingdaonensis_S5_bc5__testmultiplegenomes.RAST.CDS.3255 or Pseudomonas_E_qingdaonensis_S5_bc5__testmultiplegenomes.RAST.CDS.247

14. Hydrolysis of Glycylleucine, EC 3.4.11.2
   Glycylleucine + H2O <-> Glycine + L-leucine  (cytosol)
   Genes: (Pseudomonas_E_qingdaonensis_S5_bc5__testmultiplegenomes.RAST.CDS.455 or Pseudomonas_E_qingdaonensis_S5_bc5__testmultiplegenomes.RAST.CDS.3545) or Pseudomonas_E_qingdaonensis_S5_bc5__testmultiplegenomes.RAST.CDS.3255 or Pseudomonas_E_qingdaonensis_S5_bc5__testmultiplegenomes.RAST.CDS.247

15. Hydrolysis of Glycylphenylalanine, EC 3.4.11.2, 3.4.13
   Glycylphenylalanine + H2O <-> Glycine + L-phenylalanine  (cytosol)
   Genes: (Pseudomonas_E_qingdaonensis_S5_bc5__testmultiplegenomes.RAST.CDS.455 or Pseudomonas_E_qingdaonensis_S5_bc5__testmultiplegenomes.RAST.CDS.3545) or Pseudomonas_E_qingdaonensis_S5_bc5__testmultiplegenomes.RAST.CDS.3255 or Pseudomonas_E_qingdaonensis_S5_bc5__testmultiplegenomes.RAST.CDS.247

16. Hydrolysis of Prolylglycine, EC 3.4.13.18
   Glycylproline + H2O <-> Glycine + L-proline  (cytosol)
   Genes: (Pseudomonas_E_qingdaonensis_S5_bc5__testmultiplegenomes.RAST.CDS.3545 or Pseudomonas_E_qingdaonensis_S5_bc5__testmultiplegenomes.RAST.CDS.455) or Pseudomonas_E_qingdaonensis_S5_bc5__testmultiplegenomes.RAST.CDS.3255 or Pseudomonas_E_qingdaonensis_S5_bc5__testmultiplegenomes.RAST.CDS.247

17. Hydrolysis of Glycyl-L-tyrosine
   Glycyl-L-tyrosine + H2O <-> Glycine + L-tyrosine  (cytosol)
   Genes: (Pseudomonas_E_qingdaonensis_S5_bc5__testmultiplegenomes.RAST.CDS.455 or Pseudomonas_E_qingdaonensis_S5_bc5__testmultiplegenomes.RAST.CDS.3545) or Pseudomonas_E_qingdaonensis_S5_bc5__testmultiplegenomes.RAST.CDS.3255 or Pseudomonas_E_qingdaonensis_S5_bc5__testmultiplegenomes.RAST.CDS.247

18. Gly-Cys aminopeptidase
   Gly-Cys + H2O -> L-cysteine + Glycine  (cytosol)
   Genes: (Pseudomonas_E_qingdaonensis_S5_bc5__testmultiplegenomes.RAST.CDS.455 or Pseudomonas_E_qingdaonensis_S5_bc5__testmultiplegenomes.RAST.CDS.3545) or Pseudomonas_E_qingdaonensis_S5_bc5__testmultiplegenomes.RAST.CDS.3255 or Pseudomonas_E_qingdaonensis_S5_bc5__testmultiplegenomes.RAST.CDS.247